Transport reactions (diffusion) in Kluyveromyces marxianus (part 3 of 6)
Subsystem of The Consensus Genome-Scale Metabolic Model of Kluyveromyces marxianus (LabFisUFV/KmarxianusEthanol), a genome-scale metabolic model of Kluyveromyces marxianus. It holds 1461 reactions and 105 genes.

- ascorbate [extracellular] + 4.57037 prot_W0T8D4 [cytoplasm] → ascorbate [cytoplasm]. diffusion: ascorbate [e]<=>[c] (reversible), encoded by SSC1 [KLMA_10712].
- ascorbate [cytoplasm] + 1.94929 prot_W0TD19 [cytoplasm] → ascorbate [extracellular]. diffusion: ascorbate [e]<=>[c], encoded by SSQ1 [KLMA_50274].
- ascorbate [extracellular] + 1.94929 prot_W0TD19 [cytoplasm] → ascorbate [cytoplasm]. diffusion: ascorbate [e]<=>[c] (reversible), encoded by SSQ1 [KLMA_50274].
- beta-D-fructose [extracellular] + 0.384408 prot_W0T3I1 [cytoplasm] → beta-D-fructose [cytoplasm]. diffusion: beta-D-fructose [e]<=>[c], encoded by HGT1 [KLMA_10545].
- beta-D-fructose [cytoplasm] + 0.384408 prot_W0T3I1 [cytoplasm] → beta-D-fructose [extracellular]. diffusion: beta-D-fructose [e]<=>[c] (reversible), encoded by HGT1 [KLMA_10545].
- beta-D-fructose [extracellular] + 6.8774 prot_W0TDX2 [cytoplasm] → beta-D-fructose [cytoplasm]. diffusion: beta-D-fructose [e]<=>[c], encoded by KHT2 [KLMA_50362].
- beta-D-fructose [cytoplasm] + 6.8774 prot_W0TDX2 [cytoplasm] → beta-D-fructose [extracellular]. diffusion: beta-D-fructose [e]<=>[c] (reversible), encoded by KHT2 [KLMA_50362].
- beta-D-fructose [extracellular] + 11.3624 prot_W0T642 [cytoplasm] → beta-D-fructose [cytoplasm]. diffusion: beta-D-fructose [e]<=>[c], encoded by KLMA_20402.
- beta-D-fructose [cytoplasm] + 11.3624 prot_W0T642 [cytoplasm] → beta-D-fructose [extracellular]. diffusion: beta-D-fructose [e]<=>[c] (reversible), encoded by KLMA_20402.
- beta-D-fructose [extracellular] + 17.7263 prot_W0T7K8 [cytoplasm] → beta-D-fructose [cytoplasm]. diffusion: beta-D-fructose [e]<=>[c], encoded by KLMA_20580.
- beta-D-fructose [cytoplasm] + 17.7263 prot_W0T7K8 [cytoplasm] → beta-D-fructose [extracellular]. diffusion: beta-D-fructose [e]<=>[c] (reversible), encoded by KLMA_20580.
- beta-D-fructose [extracellular] + 3.44884 prot_W0TFS5 [cytoplasm] → beta-D-fructose [cytoplasm]. diffusion: beta-D-fructose [e]<=>[c], encoded by KLMA_70050.
- beta-D-fructose [cytoplasm] + 3.44884 prot_W0TFS5 [cytoplasm] → beta-D-fructose [extracellular]. diffusion: beta-D-fructose [e]<=>[c] (reversible), encoded by KLMA_70050.
- beta-D-fructose [extracellular] + 38.6486 prot_W0T8B1 [cytoplasm] → beta-D-fructose [cytoplasm]. diffusion: beta-D-fructose [e]<=>[c], encoded by LAC12 [KLMA_20830].
- beta-D-fructose [cytoplasm] + 38.6486 prot_W0T8B1 [cytoplasm] → beta-D-fructose [extracellular]. diffusion: beta-D-fructose [e]<=>[c] (reversible), encoded by LAC12 [KLMA_20830].
- beta-D-fructose [extracellular] + 1.54521 prot_W0T7D8 [cytoplasm] → beta-D-fructose [cytoplasm]. diffusion: beta-D-fructose [e]<=>[c], encoded by LAC12 [KLMA_30010].
- beta-D-fructose [cytoplasm] + 1.54521 prot_W0T7D8 [cytoplasm] → beta-D-fructose [extracellular]. diffusion: beta-D-fructose [e]<=>[c] (reversible), encoded by LAC12 [KLMA_30010].
- beta-D-fructose [extracellular] + 1.5847 prot_W0TAG2 [cytoplasm] → beta-D-fructose [cytoplasm]. diffusion: beta-D-fructose [e]<=>[c], encoded by LAC12 [KLMA_30728].
- beta-D-fructose [cytoplasm] + 1.5847 prot_W0TAG2 [cytoplasm] → beta-D-fructose [extracellular]. diffusion: beta-D-fructose [e]<=>[c] (reversible), encoded by LAC12 [KLMA_30728].
- beta-D-fructose [extracellular] + 1.75477 prot_W0THP1 [cytoplasm] → beta-D-fructose [cytoplasm]. diffusion: beta-D-fructose [e]<=>[c], encoded by LAC12 [KLMA_80005].
- beta-D-fructose [cytoplasm] + 1.75477 prot_W0THP1 [cytoplasm] → beta-D-fructose [extracellular]. diffusion: beta-D-fructose [e]<=>[c] (reversible), encoded by LAC12 [KLMA_80005].
- beta-D-fructose [extracellular] + 5.38379 prot_W0T8E6 [cytoplasm] → beta-D-fructose [cytoplasm]. diffusion: beta-D-fructose [e]<=>[c], encoded by PLT5 [KLMA_20638].
- beta-D-fructose [cytoplasm] + 5.38379 prot_W0T8E6 [cytoplasm] → beta-D-fructose [extracellular]. diffusion: beta-D-fructose [e]<=>[c] (reversible), encoded by PLT5 [KLMA_20638].
- beta-D-fructose [extracellular] + 4.72758 prot_W0TBK0 [cytoplasm] → beta-D-fructose [cytoplasm]. diffusion: beta-D-fructose [e]<=>[c], encoded by RAG1 [KLMA_50363].
- beta-D-fructose [cytoplasm] + 4.72758 prot_W0TBK0 [cytoplasm] → beta-D-fructose [extracellular]. diffusion: beta-D-fructose [e]<=>[c] (reversible), encoded by RAG1 [KLMA_50363].
- beta-D-fructose [extracellular] + 0.25343 prot_W0T533 [cytoplasm] → beta-D-fructose [cytoplasm]. diffusion: beta-D-fructose [e]<=>[c], encoded by HGT1 [KLMA_10546].
- beta-D-fructose [cytoplasm] + 0.25343 prot_W0T533 [cytoplasm] → beta-D-fructose [extracellular]. diffusion: beta-D-fructose [e]<=>[c] (reversible), encoded by HGT1 [KLMA_10546].
- beta-D-fructose [extracellular] + 7.48814 prot_W0TD85 [cytoplasm] → beta-D-fructose [cytoplasm]. diffusion: beta-D-fructose [e]<=>[c], encoded by RAG1 [KLMA_50364].
- beta-D-fructose [cytoplasm] + 7.48814 prot_W0TD85 [cytoplasm] → beta-D-fructose [extracellular]. diffusion: beta-D-fructose [e]<=>[c] (reversible), encoded by RAG1 [KLMA_50364].
- beta-D-fructose [extracellular] + 3.58562 prot_W0TFH8 [cytoplasm] → beta-D-fructose [cytoplasm]. diffusion: beta-D-fructose [e]<=>[c], encoded by SNF3 [KLMA_60507].
- beta-D-fructose [cytoplasm] + 3.58562 prot_W0TFH8 [cytoplasm] → beta-D-fructose [extracellular]. diffusion: beta-D-fructose [e]<=>[c] (reversible), encoded by SNF3 [KLMA_60507].
- beta-D-fructose [extracellular] + 1.35852 prot_W0T8F6 [cytoplasm] → beta-D-fructose [cytoplasm]. diffusion: beta-D-fructose [e]<=>[c], encoded by STL1 [KLMA_30607].
- beta-D-fructose [cytoplasm] + 1.35852 prot_W0T8F6 [cytoplasm] → beta-D-fructose [extracellular]. diffusion: beta-D-fructose [e]<=>[c] (reversible), encoded by STL1 [KLMA_30607].
- beta-D-fructose [extracellular] + 2.14668 prot_W0TF87 [cytoplasm] → beta-D-fructose [cytoplasm]. diffusion: beta-D-fructose [e]<=>[c], encoded by STL1 [KLMA_60180].
- beta-D-fructose [cytoplasm] + 2.14668 prot_W0TF87 [cytoplasm] → beta-D-fructose [extracellular]. diffusion: beta-D-fructose [e]<=>[c] (reversible), encoded by STL1 [KLMA_60180].
- beta-D-fructose [extracellular] + 26.2142 prot_W0T9M2 [cytoplasm] → beta-D-fructose [cytoplasm]. diffusion: beta-D-fructose [e]<=>[c], encoded by TPO1 [KLMA_40096].
- beta-D-fructose [cytoplasm] + 26.2142 prot_W0T9M2 [cytoplasm] → beta-D-fructose [extracellular]. diffusion: beta-D-fructose [e]<=>[c] (reversible), encoded by TPO1 [KLMA_40096].
- beta-D-fructose [extracellular] + 476.001 prot_W0T5W3 [cytoplasm] → beta-D-fructose [cytoplasm]. diffusion: beta-D-fructose [e]<=>[c], encoded by TPO3 [KLMA_20544].
- beta-D-fructose [cytoplasm] + 476.001 prot_W0T5W3 [cytoplasm] → beta-D-fructose [extracellular]. diffusion: beta-D-fructose [e]<=>[c] (reversible), encoded by TPO3 [KLMA_20544].
- beta-D-fructose [extracellular] + 3.52185 prot_W0TG06 [cytoplasm] → beta-D-fructose [cytoplasm]. diffusion: beta-D-fructose [e]<=>[c], encoded by ywtG [KLMA_70145].
- beta-D-fructose [cytoplasm] + 3.52185 prot_W0TG06 [cytoplasm] → beta-D-fructose [extracellular]. diffusion: beta-D-fructose [e]<=>[c] (reversible), encoded by ywtG [KLMA_70145].
- beta-D-fructose [extracellular] + 1.57419 prot_W0TFK2 [cytoplasm] → beta-D-fructose [cytoplasm]. diffusion: beta-D-fructose [e]<=>[c], encoded by ywtG [KLMA_80101].
- beta-D-fructose [cytoplasm] + 1.57419 prot_W0TFK2 [cytoplasm] → beta-D-fructose [extracellular]. diffusion: beta-D-fructose [e]<=>[c] (reversible), encoded by ywtG [KLMA_80101].
- beta-D-fructose [extracellular] + 0.178014 prot_W0T7U4 [cytoplasm] → beta-D-fructose [cytoplasm]. diffusion: beta-D-fructose [e]<=>[c], encoded by HGT1 [KLMA_10547].
- beta-D-fructose [cytoplasm] + 0.178014 prot_W0T7U4 [cytoplasm] → beta-D-fructose [extracellular]. diffusion: beta-D-fructose [e]<=>[c] (reversible), encoded by HGT1 [KLMA_10547].
- beta-D-fructose [extracellular] + 0.397179 prot_W0TCZ7 [cytoplasm] → beta-D-fructose [cytoplasm]. diffusion: beta-D-fructose [e]<=>[c], encoded by HGT1 [KLMA_50032].
- beta-D-fructose [cytoplasm] + 0.397179 prot_W0TCZ7 [cytoplasm] → beta-D-fructose [extracellular]. diffusion: beta-D-fructose [e]<=>[c] (reversible), encoded by HGT1 [KLMA_50032].
- beta-D-fructose [extracellular] + 52.4247 prot_W0TH43 [cytoplasm] → beta-D-fructose [cytoplasm]. diffusion: beta-D-fructose [e]<=>[c], encoded by HXT14 [KLMA_80389].
- beta-D-fructose [cytoplasm] + 52.4247 prot_W0TH43 [cytoplasm] → beta-D-fructose [extracellular]. diffusion: beta-D-fructose [e]<=>[c] (reversible), encoded by HXT14 [KLMA_80389].
- beta-D-fructose [extracellular] + 5.10736 prot_W0TGD9 [cytoplasm] → beta-D-fructose [cytoplasm]. diffusion: beta-D-fructose [e]<=>[c], encoded by HXT15 [KLMA_70003].
- beta-D-fructose [cytoplasm] + 5.10736 prot_W0TGD9 [cytoplasm] → beta-D-fructose [extracellular]. diffusion: beta-D-fructose [e]<=>[c] (reversible), encoded by HXT15 [KLMA_70003].
- beta-D-fructose [extracellular] + 22.7237 prot_W0TK97 [cytoplasm] → beta-D-fructose [cytoplasm]. diffusion: beta-D-fructose [e]<=>[c], encoded by ITR2 [KLMA_80273].
- beta-D-fructose [cytoplasm] + 22.7237 prot_W0TK97 [cytoplasm] → beta-D-fructose [extracellular]. diffusion: beta-D-fructose [e]<=>[c] (reversible), encoded by ITR2 [KLMA_80273].
- beta-D-fructose [extracellular] + 6.72071 prot_W0TFY3 [cytoplasm] → beta-D-fructose [cytoplasm]. diffusion: beta-D-fructose [e]<=>[c], encoded by KHT2 [KLMA_50360].
- beta-D-fructose [cytoplasm] + 6.72071 prot_W0TFY3 [cytoplasm] → beta-D-fructose [extracellular]. diffusion: beta-D-fructose [e]<=>[c] (reversible), encoded by KHT2 [KLMA_50360].
- beta-D-fructose [extracellular] + 11.4092 prot_W0TC80 [cytoplasm] → beta-D-fructose [cytoplasm]. diffusion: beta-D-fructose [e]<=>[c], encoded by KHT2 [KLMA_50361].
- beta-D-fructose [cytoplasm] + 11.4092 prot_W0TC80 [cytoplasm] → beta-D-fructose [extracellular]. diffusion: beta-D-fructose [e]<=>[c] (reversible), encoded by KHT2 [KLMA_50361].
- beta-D-glucose [extracellular] + 0.470562 prot_W0T3I1 [cytoplasm] → beta-D-glucose [cytoplasm]. diffusion: beta-D-glucose [e]<=>[c], encoded by HGT1 [KLMA_10545].
- beta-D-glucose [cytoplasm] + 0.470562 prot_W0T3I1 [cytoplasm] → beta-D-glucose [extracellular]. diffusion: beta-D-glucose [e]<=>[c] (reversible), encoded by HGT1 [KLMA_10545].
- beta-D-glucose [extracellular] + 5.92075 prot_W0TDX2 [cytoplasm] → beta-D-glucose [cytoplasm]. diffusion: beta-D-glucose [e]<=>[c], encoded by KHT2 [KLMA_50362].
- beta-D-glucose [cytoplasm] + 5.92075 prot_W0TDX2 [cytoplasm] → beta-D-glucose [extracellular]. diffusion: beta-D-glucose [e]<=>[c] (reversible), encoded by KHT2 [KLMA_50362].
- beta-D-glucose [extracellular] + 7.00149 prot_W0T642 [cytoplasm] → beta-D-glucose [cytoplasm]. diffusion: beta-D-glucose [e]<=>[c], encoded by KLMA_20402.
- beta-D-glucose [cytoplasm] + 7.00149 prot_W0T642 [cytoplasm] → beta-D-glucose [extracellular]. diffusion: beta-D-glucose [e]<=>[c] (reversible), encoded by KLMA_20402.
- beta-D-glucose [extracellular] + 7.67946 prot_W0T7K8 [cytoplasm] → beta-D-glucose [cytoplasm]. diffusion: beta-D-glucose [e]<=>[c], encoded by KLMA_20580.
- beta-D-glucose [cytoplasm] + 7.67946 prot_W0T7K8 [cytoplasm] → beta-D-glucose [extracellular]. diffusion: beta-D-glucose [e]<=>[c] (reversible), encoded by KLMA_20580.
- beta-D-glucose [extracellular] + 3.88658 prot_W0TFS5 [cytoplasm] → beta-D-glucose [cytoplasm]. diffusion: beta-D-glucose [e]<=>[c], encoded by KLMA_70050.
- beta-D-glucose [cytoplasm] + 3.88658 prot_W0TFS5 [cytoplasm] → beta-D-glucose [extracellular]. diffusion: beta-D-glucose [e]<=>[c] (reversible), encoded by KLMA_70050.
- beta-D-glucose [extracellular] + 12.4654 prot_W0T8B1 [cytoplasm] → beta-D-glucose [cytoplasm]. diffusion: beta-D-glucose [e]<=>[c], encoded by LAC12 [KLMA_20830].
- beta-D-glucose [cytoplasm] + 12.4654 prot_W0T8B1 [cytoplasm] → beta-D-glucose [extracellular]. diffusion: beta-D-glucose [e]<=>[c] (reversible), encoded by LAC12 [KLMA_20830].
- beta-D-glucose [extracellular] + 1.93611 prot_W0T7D8 [cytoplasm] → beta-D-glucose [cytoplasm]. diffusion: beta-D-glucose [e]<=>[c], encoded by LAC12 [KLMA_30010].
- beta-D-glucose [cytoplasm] + 1.93611 prot_W0T7D8 [cytoplasm] → beta-D-glucose [extracellular]. diffusion: beta-D-glucose [e]<=>[c] (reversible), encoded by LAC12 [KLMA_30010].
- beta-D-glucose [extracellular] + 2.03967 prot_W0TAG2 [cytoplasm] → beta-D-glucose [cytoplasm]. diffusion: beta-D-glucose [e]<=>[c], encoded by LAC12 [KLMA_30728].
- beta-D-glucose [cytoplasm] + 2.03967 prot_W0TAG2 [cytoplasm] → beta-D-glucose [extracellular]. diffusion: beta-D-glucose [e]<=>[c] (reversible), encoded by LAC12 [KLMA_30728].
- beta-D-glucose [extracellular] + 2.16894 prot_W0THP1 [cytoplasm] → beta-D-glucose [cytoplasm]. diffusion: beta-D-glucose [e]<=>[c], encoded by LAC12 [KLMA_80005].
- beta-D-glucose [cytoplasm] + 2.16894 prot_W0THP1 [cytoplasm] → beta-D-glucose [extracellular]. diffusion: beta-D-glucose [e]<=>[c] (reversible), encoded by LAC12 [KLMA_80005].
- beta-D-glucose [extracellular] + 5.1492 prot_W0T8E6 [cytoplasm] → beta-D-glucose [cytoplasm]. diffusion: beta-D-glucose [e]<=>[c], encoded by PLT5 [KLMA_20638].
- beta-D-glucose [cytoplasm] + 5.1492 prot_W0T8E6 [cytoplasm] → beta-D-glucose [extracellular]. diffusion: beta-D-glucose [e]<=>[c] (reversible), encoded by PLT5 [KLMA_20638].
- beta-D-glucose [extracellular] + 4.45324 prot_W0TBK0 [cytoplasm] → beta-D-glucose [cytoplasm]. diffusion: beta-D-glucose [e]<=>[c], encoded by RAG1 [KLMA_50363].
- beta-D-glucose [cytoplasm] + 4.45324 prot_W0TBK0 [cytoplasm] → beta-D-glucose [extracellular]. diffusion: beta-D-glucose [e]<=>[c] (reversible), encoded by RAG1 [KLMA_50363].
- beta-D-glucose [extracellular] + 0.322107 prot_W0T533 [cytoplasm] → beta-D-glucose [cytoplasm]. diffusion: beta-D-glucose [e]<=>[c], encoded by HGT1 [KLMA_10546].
- beta-D-glucose [cytoplasm] + 0.322107 prot_W0T533 [cytoplasm] → beta-D-glucose [extracellular]. diffusion: beta-D-glucose [e]<=>[c] (reversible), encoded by HGT1 [KLMA_10546].
- beta-D-glucose [extracellular] + 6.94268 prot_W0TD85 [cytoplasm] → beta-D-glucose [cytoplasm]. diffusion: beta-D-glucose [e]<=>[c], encoded by RAG1 [KLMA_50364].
- beta-D-glucose [cytoplasm] + 6.94268 prot_W0TD85 [cytoplasm] → beta-D-glucose [extracellular]. diffusion: beta-D-glucose [e]<=>[c] (reversible), encoded by RAG1 [KLMA_50364].
- beta-D-glucose [extracellular] + 4.05542 prot_W0TFH8 [cytoplasm] → beta-D-glucose [cytoplasm]. diffusion: beta-D-glucose [e]<=>[c], encoded by SNF3 [KLMA_60507].
- beta-D-glucose [cytoplasm] + 4.05542 prot_W0TFH8 [cytoplasm] → beta-D-glucose [extracellular]. diffusion: beta-D-glucose [e]<=>[c] (reversible), encoded by SNF3 [KLMA_60507].
- beta-D-glucose [extracellular] + 1.55075 prot_W0T8F6 [cytoplasm] → beta-D-glucose [cytoplasm]. diffusion: beta-D-glucose [e]<=>[c], encoded by STL1 [KLMA_30607].
- beta-D-glucose [cytoplasm] + 1.55075 prot_W0T8F6 [cytoplasm] → beta-D-glucose [extracellular]. diffusion: beta-D-glucose [e]<=>[c] (reversible), encoded by STL1 [KLMA_30607].
- beta-D-glucose [extracellular] + 2.45459 prot_W0TF87 [cytoplasm] → beta-D-glucose [cytoplasm]. diffusion: beta-D-glucose [e]<=>[c], encoded by STL1 [KLMA_60180].
- beta-D-glucose [cytoplasm] + 2.45459 prot_W0TF87 [cytoplasm] → beta-D-glucose [extracellular]. diffusion: beta-D-glucose [e]<=>[c] (reversible), encoded by STL1 [KLMA_60180].
- beta-D-glucose [extracellular] + 10.2166 prot_W0T9M2 [cytoplasm] → beta-D-glucose [cytoplasm]. diffusion: beta-D-glucose [e]<=>[c], encoded by TPO1 [KLMA_40096].
- beta-D-glucose [cytoplasm] + 10.2166 prot_W0T9M2 [cytoplasm] → beta-D-glucose [extracellular]. diffusion: beta-D-glucose [e]<=>[c] (reversible), encoded by TPO1 [KLMA_40096].
- beta-D-glucose [extracellular] + 139.854 prot_W0T5W3 [cytoplasm] → beta-D-glucose [cytoplasm]. diffusion: beta-D-glucose [e]<=>[c], encoded by TPO3 [KLMA_20544].
- beta-D-glucose [cytoplasm] + 139.854 prot_W0T5W3 [cytoplasm] → beta-D-glucose [extracellular]. diffusion: beta-D-glucose [e]<=>[c] (reversible), encoded by TPO3 [KLMA_20544].
- beta-D-glucose [extracellular] + 3.96218 prot_W0TG06 [cytoplasm] → beta-D-glucose [cytoplasm]. diffusion: beta-D-glucose [e]<=>[c], encoded by ywtG [KLMA_70145].
- beta-D-glucose [cytoplasm] + 3.96218 prot_W0TG06 [cytoplasm] → beta-D-glucose [extracellular]. diffusion: beta-D-glucose [e]<=>[c] (reversible), encoded by ywtG [KLMA_70145].
- beta-D-glucose [extracellular] + 1.72467 prot_W0TFK2 [cytoplasm] → beta-D-glucose [cytoplasm]. diffusion: beta-D-glucose [e]<=>[c], encoded by ywtG [KLMA_80101].
- beta-D-glucose [cytoplasm] + 1.72467 prot_W0TFK2 [cytoplasm] → beta-D-glucose [extracellular]. diffusion: beta-D-glucose [e]<=>[c] (reversible), encoded by ywtG [KLMA_80101].
- beta-D-glucose [extracellular] + 0.194039 prot_W0T7U4 [cytoplasm] → beta-D-glucose [cytoplasm]. diffusion: beta-D-glucose [e]<=>[c], encoded by HGT1 [KLMA_10547].
- beta-D-glucose [cytoplasm] + 0.194039 prot_W0T7U4 [cytoplasm] → beta-D-glucose [extracellular]. diffusion: beta-D-glucose [e]<=>[c] (reversible), encoded by HGT1 [KLMA_10547].
- beta-D-glucose [extracellular] + 0.468917 prot_W0TCZ7 [cytoplasm] → beta-D-glucose [cytoplasm]. diffusion: beta-D-glucose [e]<=>[c], encoded by HGT1 [KLMA_50032].
- beta-D-glucose [cytoplasm] + 0.468917 prot_W0TCZ7 [cytoplasm] → beta-D-glucose [extracellular]. diffusion: beta-D-glucose [e]<=>[c] (reversible), encoded by HGT1 [KLMA_50032].
- beta-D-glucose [extracellular] + 8.43604 prot_W0TH43 [cytoplasm] → beta-D-glucose [cytoplasm]. diffusion: beta-D-glucose [e]<=>[c], encoded by HXT14 [KLMA_80389].
- beta-D-glucose [cytoplasm] + 8.43604 prot_W0TH43 [cytoplasm] → beta-D-glucose [extracellular]. diffusion: beta-D-glucose [e]<=>[c] (reversible), encoded by HXT14 [KLMA_80389].
- beta-D-glucose [extracellular] + 5.02855 prot_W0TGD9 [cytoplasm] → beta-D-glucose [cytoplasm]. diffusion: beta-D-glucose [e]<=>[c], encoded by HXT15 [KLMA_70003].
- beta-D-glucose [cytoplasm] + 5.02855 prot_W0TGD9 [cytoplasm] → beta-D-glucose [extracellular]. diffusion: beta-D-glucose [e]<=>[c] (reversible), encoded by HXT15 [KLMA_70003].
- beta-D-glucose [extracellular] + 9.93961 prot_W0TK97 [cytoplasm] → beta-D-glucose [cytoplasm]. diffusion: beta-D-glucose [e]<=>[c], encoded by ITR2 [KLMA_80273].
- beta-D-glucose [cytoplasm] + 9.93961 prot_W0TK97 [cytoplasm] → beta-D-glucose [extracellular]. diffusion: beta-D-glucose [e]<=>[c] (reversible), encoded by ITR2 [KLMA_80273].
- beta-D-glucose [extracellular] + 5.79293 prot_W0TFY3 [cytoplasm] → beta-D-glucose [cytoplasm]. diffusion: beta-D-glucose [e]<=>[c], encoded by KHT2 [KLMA_50360].
- beta-D-glucose [cytoplasm] + 5.79293 prot_W0TFY3 [cytoplasm] → beta-D-glucose [extracellular]. diffusion: beta-D-glucose [e]<=>[c] (reversible), encoded by KHT2 [KLMA_50360].
- beta-D-glucose [extracellular] + 8.11867 prot_W0TC80 [cytoplasm] → beta-D-glucose [cytoplasm]. diffusion: beta-D-glucose [e]<=>[c], encoded by KHT2 [KLMA_50361].
- beta-D-glucose [cytoplasm] + 8.11867 prot_W0TC80 [cytoplasm] → beta-D-glucose [extracellular]. diffusion: beta-D-glucose [e]<=>[c] (reversible), encoded by KHT2 [KLMA_50361].
- beta-D-glucose 6-phosphate [cytoplasm] + 9.31841 prot_W0TAL8 [cytoplasm] → beta-D-glucose 6-phosphate [extracellular]. diffusion: beta-D-glucose 6-phosphate [e]<=>[c], encoded by GRP78 [KLMA_20691].
- beta-D-glucose 6-phosphate [extracellular] + 9.31841 prot_W0TAL8 [cytoplasm] → beta-D-glucose 6-phosphate [cytoplasm]. diffusion: beta-D-glucose 6-phosphate [e]<=>[c] (reversible), encoded by GRP78 [KLMA_20691].
- beta-D-glucose 6-phosphate [cytoplasm] + 4.11774 prot_W0TEW4 [cytoplasm] → beta-D-glucose 6-phosphate [extracellular]. diffusion: beta-D-glucose 6-phosphate [e]<=>[c], encoded by KLMA_60040.
- beta-D-glucose 6-phosphate [extracellular] + 4.11774 prot_W0TEW4 [cytoplasm] → beta-D-glucose 6-phosphate [cytoplasm]. diffusion: beta-D-glucose 6-phosphate [e]<=>[c] (reversible), encoded by KLMA_60040.
- beta-D-glucose 6-phosphate [cytoplasm] + 4.25145 prot_W0T5M8 [cytoplasm] → beta-D-glucose 6-phosphate [extracellular]. diffusion: beta-D-glucose 6-phosphate [e]<=>[c], encoded by SSA2 [KLMA_20459].
- beta-D-glucose 6-phosphate [extracellular] + 4.25145 prot_W0T5M8 [cytoplasm] → beta-D-glucose 6-phosphate [cytoplasm]. diffusion: beta-D-glucose 6-phosphate [e]<=>[c] (reversible), encoded by SSA2 [KLMA_20459].
- beta-D-glucose 6-phosphate [cytoplasm] + 2.37554 prot_W0THY0 [cytoplasm] → beta-D-glucose 6-phosphate [extracellular]. diffusion: beta-D-glucose 6-phosphate [e]<=>[c], encoded by SSA3 [KLMA_80367].
- beta-D-glucose 6-phosphate [extracellular] + 2.37554 prot_W0THY0 [cytoplasm] → beta-D-glucose 6-phosphate [cytoplasm]. diffusion: beta-D-glucose 6-phosphate [e]<=>[c] (reversible), encoded by SSA3 [KLMA_80367].
- beta-D-glucose 6-phosphate [cytoplasm] + 1.85689 prot_W0TEK8 [cytoplasm] → beta-D-glucose 6-phosphate [extracellular]. diffusion: beta-D-glucose 6-phosphate [e]<=>[c], encoded by SSB [KLMA_50592].
- beta-D-glucose 6-phosphate [extracellular] + 1.85689 prot_W0TEK8 [cytoplasm] → beta-D-glucose 6-phosphate [cytoplasm]. diffusion: beta-D-glucose 6-phosphate [e]<=>[c] (reversible), encoded by SSB [KLMA_50592].
- beta-D-glucose 6-phosphate [cytoplasm] + 3.32242 prot_W0T8D4 [cytoplasm] → beta-D-glucose 6-phosphate [extracellular]. diffusion: beta-D-glucose 6-phosphate [e]<=>[c], encoded by SSC1 [KLMA_10712].
- beta-D-glucose 6-phosphate [extracellular] + 3.32242 prot_W0T8D4 [cytoplasm] → beta-D-glucose 6-phosphate [cytoplasm]. diffusion: beta-D-glucose 6-phosphate [e]<=>[c] (reversible), encoded by SSC1 [KLMA_10712].
- beta-D-glucose 6-phosphate [cytoplasm] + 1.47311 prot_W0TD19 [cytoplasm] → beta-D-glucose 6-phosphate [extracellular]. diffusion: beta-D-glucose 6-phosphate [e]<=>[c], encoded by SSQ1 [KLMA_50274].
- beta-D-glucose 6-phosphate [extracellular] + 1.47311 prot_W0TD19 [cytoplasm] → beta-D-glucose 6-phosphate [cytoplasm]. diffusion: beta-D-glucose 6-phosphate [e]<=>[c] (reversible), encoded by SSQ1 [KLMA_50274].
- butanoic acid [cytoplasm] + 9.06049 prot_W0TAL8 [cytoplasm] → butanoic acid [extracellular]. diffusion: butanoic acid [e]<=>[c], encoded by GRP78 [KLMA_20691].
- butanoic acid [extracellular] + 9.06049 prot_W0TAL8 [cytoplasm] → butanoic acid [cytoplasm]. diffusion: butanoic acid [e]<=>[c] (reversible), encoded by GRP78 [KLMA_20691].
- butanoic acid [cytoplasm] + 7.47864 prot_W0T5M8 [cytoplasm] → butanoic acid [extracellular]. diffusion: butanoic acid [e]<=>[c], encoded by SSA2 [KLMA_20459].
- butanoic acid [extracellular] + 7.47864 prot_W0T5M8 [cytoplasm] → butanoic acid [cytoplasm]. diffusion: butanoic acid [e]<=>[c] (reversible), encoded by SSA2 [KLMA_20459].
- butanoic acid [cytoplasm] + 6.64904 prot_W0THY0 [cytoplasm] → butanoic acid [extracellular]. diffusion: butanoic acid [e]<=>[c], encoded by SSA3 [KLMA_80367].
- butanoic acid [extracellular] + 6.64904 prot_W0THY0 [cytoplasm] → butanoic acid [cytoplasm]. diffusion: butanoic acid [e]<=>[c] (reversible), encoded by SSA3 [KLMA_80367].
- butanoic acid [cytoplasm] + 4.21722 prot_W0TEK8 [cytoplasm] → butanoic acid [extracellular]. diffusion: butanoic acid [e]<=>[c], encoded by SSB [KLMA_50592].
- butanoic acid [extracellular] + 4.21722 prot_W0TEK8 [cytoplasm] → butanoic acid [cytoplasm]. diffusion: butanoic acid [e]<=>[c] (reversible), encoded by SSB [KLMA_50592].
- butanoic acid [cytoplasm] + 7.45097 prot_W0T8D4 [cytoplasm] → butanoic acid [extracellular]. diffusion: butanoic acid [e]<=>[c], encoded by SSC1 [KLMA_10712].
- butanoic acid [extracellular] + 7.45097 prot_W0T8D4 [cytoplasm] → butanoic acid [cytoplasm]. diffusion: butanoic acid [e]<=>[c] (reversible), encoded by SSC1 [KLMA_10712].
- butanoic acid [cytoplasm] + 3.72517 prot_W0TD19 [cytoplasm] → butanoic acid [extracellular]. diffusion: butanoic acid [e]<=>[c], encoded by SSQ1 [KLMA_50274].
- butanoic acid [extracellular] + 3.72517 prot_W0TD19 [cytoplasm] → butanoic acid [cytoplasm]. diffusion: butanoic acid [e]<=>[c] (reversible), encoded by SSQ1 [KLMA_50274].
- butanoyl-CoA [cytoplasm] → butanoyl-CoA [mitochondrion]. diffusion: butanoyl-CoA [c]<=>[m], no gene assigned.
- butanoyl-CoA [mitochondrion] → butanoyl-CoA [cytoplasm]. diffusion: butanoyl-CoA [c]<=>[m] (reversible), no gene assigned.
- butyrate [extracellular] → butyrate [cytoplasm]. diffusion: butyrate[e]<=>[c], no gene assigned.
- butyrate [cytoplasm] → butyrate [extracellular]. diffusion: butyrate[e]<=>[c] (reversible), no gene assigned.
- citrate [mitochondrion] + 2.6682 prot_W0TEW4 [cytoplasm] → citrate [cytoplasm]. diffusion: citrate [m]<=>[c], encoded by KLMA_60040.
- citrate [cytoplasm] + 2.6682 prot_W0TEW4 [cytoplasm] → citrate [mitochondrion]. diffusion: citrate [m]<=>[c] (reversible), encoded by KLMA_60040.
- citrate [mitochondrion] + 114.941 prot_W0T8X6 [cytoplasm] → citrate [cytoplasm]. diffusion: citrate [m]=>[c], encoded by QCR9 [KLMA_30208].
- citrate [cytoplasm] + 5.6929 prot_W0TAL8 [cytoplasm] → citrate [extracellular]. diffusion: citrate, H+ [e]<=>[c], encoded by GRP78 [KLMA_20691].
- citrate [extracellular] + 5.6929 prot_W0TAL8 [cytoplasm] → citrate [cytoplasm]. diffusion: citrate, H+ [e]<=>[c] (reversible), encoded by GRP78 [KLMA_20691].
- citrate [cytoplasm] + 2.6682 prot_W0TEW4 [cytoplasm] → citrate [extracellular]. diffusion: citrate, H+ [e]<=>[c], encoded by KLMA_60040.
- citrate [extracellular] + 2.6682 prot_W0TEW4 [cytoplasm] → citrate [cytoplasm]. diffusion: citrate, H+ [e]<=>[c] (reversible), encoded by KLMA_60040.
- citrate [cytoplasm] + 3.30415 prot_W0T5M8 [cytoplasm] → citrate [extracellular]. diffusion: citrate, H+ [e]<=>[c], encoded by SSA2 [KLMA_20459].
- citrate [extracellular] + 3.30415 prot_W0T5M8 [cytoplasm] → citrate [cytoplasm]. diffusion: citrate, H+ [e]<=>[c] (reversible), encoded by SSA2 [KLMA_20459].
- citrate [cytoplasm] + 2.10803 prot_W0THY0 [cytoplasm] → citrate [extracellular]. diffusion: citrate, H+ [e]<=>[c], encoded by SSA3 [KLMA_80367].
- citrate [extracellular] + 2.10803 prot_W0THY0 [cytoplasm] → citrate [cytoplasm]. diffusion: citrate, H+ [e]<=>[c] (reversible), encoded by SSA3 [KLMA_80367].
- citrate [cytoplasm] + 1.81629 prot_W0TEK8 [cytoplasm] → citrate [extracellular]. diffusion: citrate, H+ [e]<=>[c], encoded by SSB [KLMA_50592].
- citrate [extracellular] + 1.81629 prot_W0TEK8 [cytoplasm] → citrate [cytoplasm]. diffusion: citrate, H+ [e]<=>[c] (reversible), encoded by SSB [KLMA_50592].
- citrate [cytoplasm] + 3.21842 prot_W0T8D4 [cytoplasm] → citrate [extracellular]. diffusion: citrate, H+ [e]<=>[c], encoded by SSC1 [KLMA_10712].
- citrate [extracellular] + 3.21842 prot_W0T8D4 [cytoplasm] → citrate [cytoplasm]. diffusion: citrate, H+ [e]<=>[c] (reversible), encoded by SSC1 [KLMA_10712].
- citrate [cytoplasm] + 1.10596 prot_W0TD19 [cytoplasm] → citrate [extracellular]. diffusion: citrate, H+ [e]<=>[c], encoded by SSQ1 [KLMA_50274].
- citrate [extracellular] + 1.10596 prot_W0TD19 [cytoplasm] → citrate [cytoplasm]. diffusion: citrate, H+ [e]<=>[c] (reversible), encoded by SSQ1 [KLMA_50274].
- cytidine [extracellular] + 5.86968 prot_W0TBQ2 [cytoplasm] → cytidine [cytoplasm]. diffusion: cytidine [e]<=>[c], encoded by FUN26 [KLMA_30234].
- cytidine [cytoplasm] + 5.86968 prot_W0TBQ2 [cytoplasm] → cytidine [extracellular]. diffusion: cytidine [e]<=>[c] (reversible), encoded by FUN26 [KLMA_30234].
- D-4-hydroxy-2-oxoglutarate [mitochondrion] + 4.97916 prot_W0TEW4 [cytoplasm] → D-4-hydroxy-2-oxoglutarate [cytoplasm]. diffusion: D-4-hydroxy-2-oxoglutarate [m]<=>[c], encoded by KLMA_60040.
- D-4-hydroxy-2-oxoglutarate [cytoplasm] + 4.97916 prot_W0TEW4 [cytoplasm] → D-4-hydroxy-2-oxoglutarate [mitochondrion]. diffusion: D-4-hydroxy-2-oxoglutarate [m]<=>[c] (reversible), encoded by KLMA_60040.
- D-4-hydroxy-2-oxoglutarate [mitochondrion] + 293.197 prot_W0T8X6 [cytoplasm] → D-4-hydroxy-2-oxoglutarate [cytoplasm]. diffusion: D-4-hydroxy-2-oxoglutarate [m]=>[c], encoded by QCR9 [KLMA_30208].
- D-arginine [extracellular] + 0.297798 prot_W0T5P5 [cytoplasm] → D-arginine [cytoplasm]. diffusion: D-arginine [e]<=>[c], encoded by ARN1 [KLMA_10519].
- D-arginine [cytoplasm] + 0.297798 prot_W0T5P5 [cytoplasm] → D-arginine [extracellular]. diffusion: D-arginine [e]<=>[c] (reversible), encoded by ARN1 [KLMA_10519].
- D-arginine [extracellular] + 0.945118 prot_W0TIA2 [cytoplasm] → D-arginine [cytoplasm]. diffusion: D-arginine [e]<=>[c], encoded by KLMA_70001.
- D-arginine [cytoplasm] + 0.945118 prot_W0TIA2 [cytoplasm] → D-arginine [extracellular]. diffusion: D-arginine [e]<=>[c] (reversible), encoded by KLMA_70001.
- D-arginine [extracellular] + 0.375952 prot_W0T9S7 [cytoplasm] → D-arginine [cytoplasm]. diffusion: D-arginine [e]<=>[c], encoded by SIT1 [KLMA_30276].
- D-arginine [cytoplasm] + 0.375952 prot_W0T9S7 [cytoplasm] → D-arginine [extracellular]. diffusion: D-arginine [e]<=>[c] (reversible), encoded by SIT1 [KLMA_30276].
- D-arginine [extracellular] + 1.99409 prot_W0T934 [cytoplasm] → D-arginine [cytoplasm]. diffusion: D-arginine [e]<=>[c], encoded by VBA1 [KLMA_20151].
- D-arginine [cytoplasm] + 1.99409 prot_W0T934 [cytoplasm] → D-arginine [extracellular]. diffusion: D-arginine [e]<=>[c] (reversible), encoded by VBA1 [KLMA_20151].
- D-arginine [extracellular] + 6.61088 prot_W0TAP3 [cytoplasm] → D-arginine [cytoplasm]. diffusion: D-arginine [e]<=>[c], encoded by fnx1 [KLMA_40084].
- D-arginine [cytoplasm] + 6.61088 prot_W0TAP3 [cytoplasm] → D-arginine [extracellular]. diffusion: D-arginine [e]<=>[c] (reversible), encoded by fnx1 [KLMA_40084].
- D-arginine [extracellular] + 0.875256 prot_W0TCQ2 [cytoplasm] → D-arginine [cytoplasm]. diffusion: D-arginine [e]<=>[c], encoded by fnx1 [KLMA_50139].
- D-arginine [cytoplasm] + 0.875256 prot_W0TCQ2 [cytoplasm] → D-arginine [extracellular]. diffusion: D-arginine [e]<=>[c] (reversible), encoded by fnx1 [KLMA_50139].
- D-arginine [extracellular] + 0.745864 prot_W0T2J4 [cytoplasm] → D-arginine [cytoplasm]. diffusion: D-arginine [e]<=>[c], encoded by ARN2 [KLMA_10008].
- D-arginine [cytoplasm] + 0.745864 prot_W0T2J4 [cytoplasm] → D-arginine [extracellular]. diffusion: D-arginine [e]<=>[c] (reversible), encoded by ARN2 [KLMA_10008].
- D-arginine [extracellular] + 0.562634 prot_W0T243 [cytoplasm] → D-arginine [cytoplasm]. diffusion: D-arginine [e]<=>[c], encoded by ARN2 [KLMA_10010].
- D-arginine [cytoplasm] + 0.562634 prot_W0T243 [cytoplasm] → D-arginine [extracellular]. diffusion: D-arginine [e]<=>[c] (reversible), encoded by ARN2 [KLMA_10010].
- D-arginine [extracellular] + 0.379893 prot_W0TBB2 [cytoplasm] → D-arginine [cytoplasm]. diffusion: D-arginine [e]<=>[c], encoded by ARN2 [KLMA_40087].
- D-arginine [cytoplasm] + 0.379893 prot_W0TBB2 [cytoplasm] → D-arginine [extracellular]. diffusion: D-arginine [e]<=>[c] (reversible), encoded by ARN2 [KLMA_40087].
- D-arginine [extracellular] + 0.210051 prot_W0TF27 [cytoplasm] → D-arginine [cytoplasm]. diffusion: D-arginine [e]<=>[c], encoded by BTN1 [KLMA_50065].
- D-arginine [cytoplasm] + 0.210051 prot_W0TF27 [cytoplasm] → D-arginine [extracellular]. diffusion: D-arginine [e]<=>[c] (reversible), encoded by BTN1 [KLMA_50065].
- D-arginine [extracellular] + 87.9638 prot_W0TCW3 [cytoplasm] → D-arginine [cytoplasm]. diffusion: D-arginine [e]<=>[c], encoded by GEX1 [KLMA_40627].
- D-arginine [cytoplasm] + 87.9638 prot_W0TCW3 [cytoplasm] → D-arginine [extracellular]. diffusion: D-arginine [e]<=>[c] (reversible), encoded by GEX1 [KLMA_40627].
- D-arginine [extracellular] → D-arginine [cytoplasm]. diffusion: D-arginine [e]<=>[c], encoded by KLMA_30001.
- D-arginine [cytoplasm] → D-arginine [extracellular]. diffusion: D-arginine [e]<=>[c] (reversible), encoded by KLMA_30001.
- D-arginine [extracellular] → D-arginine [cytoplasm]. diffusion: D-arginine [e]<=>[c], encoded by KLMA_50001.
- D-arginine [cytoplasm] → D-arginine [extracellular]. diffusion: D-arginine [e]<=>[c] (reversible), encoded by KLMA_50001.
- D-arginine [extracellular] + 0.882369 prot_A0A1L7LME2 [cytoplasm] → D-arginine [cytoplasm]. diffusion: D-arginine [e]<=>[c], encoded by KLMA_60558.
- D-arginine [cytoplasm] + 0.882369 prot_A0A1L7LME2 [cytoplasm] → D-arginine [extracellular]. diffusion: D-arginine [e]<=>[c] (reversible), encoded by KLMA_60558.
- D-fructose [extracellular] + 0.22027 prot_W0T3I1 [cytoplasm] → D-fructose [cytoplasm]. diffusion: D-fructose [e]<=>[c], encoded by HGT1 [KLMA_10545].
- D-fructose [cytoplasm] + 0.22027 prot_W0T3I1 [cytoplasm] → D-fructose [extracellular]. diffusion: D-fructose [e]<=>[c] (reversible), encoded by HGT1 [KLMA_10545].
- D-fructose [extracellular] + 8.98778 prot_W0TDX2 [cytoplasm] → D-fructose [cytoplasm]. diffusion: D-fructose [e]<=>[c], encoded by KHT2 [KLMA_50362].
- D-fructose [cytoplasm] + 8.98778 prot_W0TDX2 [cytoplasm] → D-fructose [extracellular]. diffusion: D-fructose [e]<=>[c] (reversible), encoded by KHT2 [KLMA_50362].
- D-fructose [extracellular] + 9.2704 prot_W0T642 [cytoplasm] → D-fructose [cytoplasm]. diffusion: D-fructose [e]<=>[c], encoded by KLMA_20402.
- D-fructose [cytoplasm] + 9.2704 prot_W0T642 [cytoplasm] → D-fructose [extracellular]. diffusion: D-fructose [e]<=>[c] (reversible), encoded by KLMA_20402.
- D-fructose [extracellular] + 9.04896 prot_W0T7K8 [cytoplasm] → D-fructose [cytoplasm]. diffusion: D-fructose [e]<=>[c], encoded by KLMA_20580.
- D-fructose [cytoplasm] + 9.04896 prot_W0T7K8 [cytoplasm] → D-fructose [extracellular]. diffusion: D-fructose [e]<=>[c] (reversible), encoded by KLMA_20580.
- D-fructose [extracellular] + 3.06984 prot_W0TFS5 [cytoplasm] → D-fructose [cytoplasm]. diffusion: D-fructose [e]<=>[c], encoded by KLMA_70050.
- D-fructose [cytoplasm] + 3.06984 prot_W0TFS5 [cytoplasm] → D-fructose [extracellular]. diffusion: D-fructose [e]<=>[c] (reversible), encoded by KLMA_70050.
- D-fructose [extracellular] + 14.4066 prot_W0T8B1 [cytoplasm] → D-fructose [cytoplasm]. diffusion: D-fructose [e]<=>[c], encoded by LAC12 [KLMA_20830].
- D-fructose [cytoplasm] + 14.4066 prot_W0T8B1 [cytoplasm] → D-fructose [extracellular]. diffusion: D-fructose [e]<=>[c] (reversible), encoded by LAC12 [KLMA_20830].
- D-fructose [extracellular] + 1.12052 prot_W0T7D8 [cytoplasm] → D-fructose [cytoplasm]. diffusion: D-fructose [e]<=>[c], encoded by LAC12 [KLMA_30010].
- D-fructose [cytoplasm] + 1.12052 prot_W0T7D8 [cytoplasm] → D-fructose [extracellular]. diffusion: D-fructose [e]<=>[c] (reversible), encoded by LAC12 [KLMA_30010].
- D-fructose [extracellular] + 1.16161 prot_W0TAG2 [cytoplasm] → D-fructose [cytoplasm]. diffusion: D-fructose [e]<=>[c], encoded by LAC12 [KLMA_30728].
- D-fructose [cytoplasm] + 1.16161 prot_W0TAG2 [cytoplasm] → D-fructose [extracellular]. diffusion: D-fructose [e]<=>[c] (reversible), encoded by LAC12 [KLMA_30728].
- D-fructose [extracellular] + 1.38934 prot_W0THP1 [cytoplasm] → D-fructose [cytoplasm]. diffusion: D-fructose [e]<=>[c], encoded by LAC12 [KLMA_80005].
- D-fructose [cytoplasm] + 1.38934 prot_W0THP1 [cytoplasm] → D-fructose [extracellular]. diffusion: D-fructose [e]<=>[c] (reversible), encoded by LAC12 [KLMA_80005].
- D-fructose [extracellular] + 4.80761 prot_W0T8E6 [cytoplasm] → D-fructose [cytoplasm]. diffusion: D-fructose [e]<=>[c], encoded by PLT5 [KLMA_20638].
- D-fructose [cytoplasm] + 4.80761 prot_W0T8E6 [cytoplasm] → D-fructose [extracellular]. diffusion: D-fructose [e]<=>[c] (reversible), encoded by PLT5 [KLMA_20638].
- D-fructose [extracellular] + 4.20799 prot_W0TBK0 [cytoplasm] → D-fructose [cytoplasm]. diffusion: D-fructose [e]<=>[c], encoded by RAG1 [KLMA_50363].
- D-fructose [cytoplasm] + 4.20799 prot_W0TBK0 [cytoplasm] → D-fructose [extracellular]. diffusion: D-fructose [e]<=>[c] (reversible), encoded by RAG1 [KLMA_50363].
- D-fructose [extracellular] + 0.147936 prot_W0T533 [cytoplasm] → D-fructose [cytoplasm]. diffusion: D-fructose [e]<=>[c], encoded by HGT1 [KLMA_10546].
- D-fructose [cytoplasm] + 0.147936 prot_W0T533 [cytoplasm] → D-fructose [extracellular]. diffusion: D-fructose [e]<=>[c] (reversible), encoded by HGT1 [KLMA_10546].
- D-fructose [extracellular] + 7.45934 prot_W0TD85 [cytoplasm] → D-fructose [cytoplasm]. diffusion: D-fructose [e]<=>[c], encoded by RAG1 [KLMA_50364].
- D-fructose [cytoplasm] + 7.45934 prot_W0TD85 [cytoplasm] → D-fructose [extracellular]. diffusion: D-fructose [e]<=>[c] (reversible), encoded by RAG1 [KLMA_50364].
- D-fructose [extracellular] + 3.24004 prot_W0TFH8 [cytoplasm] → D-fructose [cytoplasm]. diffusion: D-fructose [e]<=>[c], encoded by SNF3 [KLMA_60507].
- D-fructose [cytoplasm] + 3.24004 prot_W0TFH8 [cytoplasm] → D-fructose [extracellular]. diffusion: D-fructose [e]<=>[c] (reversible), encoded by SNF3 [KLMA_60507].
- D-fructose [extracellular] + 1.21452 prot_W0T8F6 [cytoplasm] → D-fructose [cytoplasm]. diffusion: D-fructose [e]<=>[c], encoded by STL1 [KLMA_30607].
- D-fructose [cytoplasm] + 1.21452 prot_W0T8F6 [cytoplasm] → D-fructose [extracellular]. diffusion: D-fructose [e]<=>[c] (reversible), encoded by STL1 [KLMA_30607].
- D-fructose [extracellular] + 2.07942 prot_W0TF87 [cytoplasm] → D-fructose [cytoplasm]. diffusion: D-fructose [e]<=>[c], encoded by STL1 [KLMA_60180].
- D-fructose [cytoplasm] + 2.07942 prot_W0TF87 [cytoplasm] → D-fructose [extracellular]. diffusion: D-fructose [e]<=>[c] (reversible), encoded by STL1 [KLMA_60180].
- D-fructose [extracellular] + 14.2105 prot_W0T9M2 [cytoplasm] → D-fructose [cytoplasm]. diffusion: D-fructose [e]<=>[c], encoded by TPO1 [KLMA_40096].
- D-fructose [cytoplasm] + 14.2105 prot_W0T9M2 [cytoplasm] → D-fructose [extracellular]. diffusion: D-fructose [e]<=>[c] (reversible), encoded by TPO1 [KLMA_40096].
- D-fructose [extracellular] + 311.019 prot_W0T5W3 [cytoplasm] → D-fructose [cytoplasm]. diffusion: D-fructose [e]<=>[c], encoded by TPO3 [KLMA_20544].
- D-fructose [cytoplasm] + 311.019 prot_W0T5W3 [cytoplasm] → D-fructose [extracellular]. diffusion: D-fructose [e]<=>[c] (reversible), encoded by TPO3 [KLMA_20544].
- D-fructose [extracellular] + 3.13485 prot_W0TG06 [cytoplasm] → D-fructose [cytoplasm]. diffusion: D-fructose [e]<=>[c], encoded by ywtG [KLMA_70145].